One subsystem of Path2Models BMID000000141312, a genome-scale metabolic model of Metallosphaera cuprina (strain Ar-4): 1 reaction and 1 gene.
The model assigns no subsystems; reactions are grouped by the KEGG pathway of their KEGG reaction, so a group may be only a fragment of its pathway. Arrows are two-way because the pipeline did not curate directions.

1. FMNH2:NAD+ oxidoreductase, EC 1.5.1.-, 1.5.1.29, 1.5.1.39, 1.5.1.41, 1.5.1.42
   2 H(+) + NADH(2-) + flavin mononucleotide <=> FMNH2 + NAD(+)  (intracellular)
   Genes: MetaCyc_GHTI_1694_MONOMER
   KEGG R05705

Subsystem: Biosynthesis of type II polyketide products